Metabolic pathways - Schlesneria sphaerica (part 1 of 3)
KEGG pathway sspe01100
Organism: Schlesneria sphaerica (Prokaryotes > Bacteria > Planctomycetota > Schlesneria)
Projected from a reference pathway through KEGG orthologs, so not all of it need apply to this organism.
Only part of this genome's gene assignments is listed here.
Class: Pathway map

## Fatty acid biosynthesis, elongation (module M00083, complete in this genome)
1) Acetyl-[acyl-carrier protein] + Malonyl-[acyl-carrier protein] <=> Acetoacetyl-[acp]. Acetyl-[acyl-carrier protein] + Malonyl-[acyl-carrier protein] <=> Acetoacetyl-[acp] + CO2 + Acyl-carrier protein (R04355, EC 2.3.1.179). Catalysed by 3-oxoacyl-[acyl-carrier-protein] synthase II: fabF (ACGY09_18945).
2) Acetoacetyl-[acp] <=> (3R)-3-Hydroxybutanoyl-[acyl-carrier protein]. (3R)-3-Hydroxybutanoyl-[acyl-carrier protein] + NADP+ <=> Acetoacetyl-[acp] + NADPH + H+ (R04533, EC 1.1.1.100). Catalysed by 3-oxoacyl-[acyl-carrier protein] reductase: ACGY09_08265, ACGY09_22285.
3) (3R)-3-Hydroxybutanoyl-[acyl-carrier protein] <=> But-2-enoyl-[acyl-carrier protein]. Reaction R04428.
4) But-2-enoyl-[acyl-carrier protein] <=> Butyryl-[acp]. Reaction R04429 or R04430.
5) Butyryl-[acp] + Malonyl-[acyl-carrier protein] <=> 3-Oxohexanoyl-[acp]. Butyryl-[acp] + Malonyl-[acyl-carrier protein] <=> 3-Oxohexanoyl-[acp] + CO2 + Acyl-carrier protein (R04952, EC 2.3.1.179). Catalysed by 3-oxoacyl-[acyl-carrier-protein] synthase II: fabF.
6) 3-Oxohexanoyl-[acp] <=> (3R)-3-Hydroxyhexanoyl-[acyl-carrier protein]. (3R)-3-Hydroxyhexanoyl-[acyl-carrier protein] + NADP+ <=> 3-Oxohexanoyl-[acp] + NADPH + H+ (R04953, EC 1.1.1.100). Catalysed by 3-oxoacyl-[acyl-carrier protein] reductase: ACGY09_08265, ACGY09_22285.
7) (3R)-3-Hydroxyhexanoyl-[acyl-carrier protein] <=> trans-Hex-2-enoyl-[acp]. Reaction R04954.
8) trans-Hex-2-enoyl-[acp] <=> Hexanoyl-[acp]. Reaction R04955 or R04956.
9) Hexanoyl-[acp] + Malonyl-[acyl-carrier protein] <=> 3-Oxooctanoyl-[acp]. Hexanoyl-[acp] + Malonyl-[acyl-carrier protein] <=> 3-Oxooctanoyl-[acp] + CO2 + Acyl-carrier protein (R04957, EC 2.3.1.179). Catalysed by 3-oxoacyl-[acyl-carrier-protein] synthase II: fabF.
10) 3-Oxooctanoyl-[acp] <=> (3R)-3-Hydroxyoctanoyl-[acyl-carrier protein]. (3R)-3-Hydroxyoctanoyl-[acyl-carrier protein] + NADP+ <=> 3-Oxooctanoyl-[acp] + NADPH + H+ (R04536, EC 1.1.1.100). Catalysed by 3-oxoacyl-[acyl-carrier protein] reductase: ACGY09_08265, ACGY09_22285.
11) (3R)-3-Hydroxyoctanoyl-[acyl-carrier protein] <=> trans-Oct-2-enoyl-[acp]. Reaction R04537.
12) trans-Oct-2-enoyl-[acp] <=> Octanoyl-[acp]. Reaction R04958 or R04959.
13) Octanoyl-[acp] + Malonyl-[acyl-carrier protein] <=> 3-Oxodecanoyl-[acp]. Octanoyl-[acp] + Malonyl-[acyl-carrier protein] <=> 3-Oxodecanoyl-[acp] + CO2 + Acyl-carrier protein (R04960, EC 2.3.1.179). Catalysed by 3-oxoacyl-[acyl-carrier-protein] synthase II: fabF.
14) 3-Oxodecanoyl-[acp] <=> (3R)-3-Hydroxydecanoyl-[acyl-carrier protein]. (3R)-3-Hydroxydecanoyl-[acyl-carrier protein] + NADP+ <=> 3-Oxodecanoyl-[acp] + NADPH (R04534, EC 1.1.1.100). Catalysed by 3-oxoacyl-[acyl-carrier protein] reductase: ACGY09_08265, ACGY09_22285.
15) (3R)-3-Hydroxydecanoyl-[acyl-carrier protein] <=> trans-Dec-2-enoyl-[acp]. Reaction R04535.
16) trans-Dec-2-enoyl-[acp] <=> Decanoyl-[acp]. Reaction R04961 or R04962.
17) Decanoyl-[acp] + Malonyl-[acyl-carrier protein] <=> 3-Oxododecanoyl-[acp]. Decanoyl-[acp] + Malonyl-[acyl-carrier protein] <=> 3-Oxododecanoyl-[acp] + CO2 + Acyl-carrier protein (R04963, EC 2.3.1.179). Catalysed by 3-oxoacyl-[acyl-carrier-protein] synthase II: fabF.
18) 3-Oxododecanoyl-[acp] <=> (3R)-3-Hydroxydodecanoyl-[acyl-carrier protein]. (3R)-3-Hydroxydodecanoyl-[acyl-carrier protein] + NADP+ <=> 3-Oxododecanoyl-[acp] + NADPH + H+ (R04964, EC 1.1.1.100). Catalysed by 3-oxoacyl-[acyl-carrier protein] reductase: ACGY09_08265, ACGY09_22285.
19) (3R)-3-Hydroxydodecanoyl-[acyl-carrier protein] <=> trans-Dodec-2-enoyl-[acp]. Reaction R04965.
20) trans-Dodec-2-enoyl-[acp] <=> Dodecanoyl-[acyl-carrier protein]. Reaction R04724 or R04725.
21) Dodecanoyl-[acyl-carrier protein] + Malonyl-[acyl-carrier protein] <=> 3-Oxotetradecanoyl-[acp]. Dodecanoyl-[acyl-carrier protein] + Malonyl-[acyl-carrier protein] <=> 3-Oxotetradecanoyl-[acp] + CO2 + Acyl-carrier protein (R04726, EC 2.3.1.179). Catalysed by 3-oxoacyl-[acyl-carrier-protein] synthase II: fabF.
22) 3-Oxotetradecanoyl-[acp] <=> (3R)-3-Hydroxytetradecanoyl-[acyl-carrier protein]. (3R)-3-Hydroxytetradecanoyl-[acyl-carrier protein] + NADP+ <=> 3-Oxotetradecanoyl-[acp] + NADPH + H+ (R04566, EC 1.1.1.100). Catalysed by 3-oxoacyl-[acyl-carrier protein] reductase: ACGY09_08265, ACGY09_22285.
23) (3R)-3-Hydroxytetradecanoyl-[acyl-carrier protein] <=> trans-Tetradec-2-enoyl-[acp]. Reaction R04568.
24) trans-Tetradec-2-enoyl-[acp] <=> Tetradecanoyl-[acp]. Reaction R04966 or R04967.
25) Tetradecanoyl-[acp] + Malonyl-[acyl-carrier protein] <=> 3-Oxohexadecanoyl-[acp]. Tetradecanoyl-[acp] + Malonyl-[acyl-carrier protein] <=> 3-Oxohexadecanoyl-[acp] + CO2 + Acyl-carrier protein (R04968, EC 2.3.1.179). Catalysed by 3-oxoacyl-[acyl-carrier-protein] synthase II: fabF.
26) 3-Oxohexadecanoyl-[acp] <=> (3R)-3-Hydroxypalmitoyl-[acyl-carrier protein]. (3R)-3-Hydroxypalmitoyl-[acyl-carrier protein] + NADP+ <=> 3-Oxohexadecanoyl-[acp] + NADPH + H+ (R04543, EC 1.1.1.100). Catalysed by 3-oxoacyl-[acyl-carrier protein] reductase: ACGY09_08265, ACGY09_22285.
27) (3R)-3-Hydroxypalmitoyl-[acyl-carrier protein] <=> trans-Hexadec-2-enoyl-[acp]. Reaction R04544.
28) trans-Hexadec-2-enoyl-[acp] <=> Hexadecanoyl-[acp]. Reaction R04969 or R04970.

## Valine/isoleucine biosynthesis, pyruvate => valine / 2-oxobutanoate => isoleucine (module M00019, complete in this genome)
1) Pyruvate <=> (S)-2-Acetolactate. (S)-2-Acetolactate + CO2 <=> 2 Pyruvate (R00226, EC 2.2.1.6). Catalysed by acetolactate synthase I/III small subunit: ilvN (ACGY09_01555).
2) (S)-2-Acetolactate <=> 3-Hydroxy-3-methyl-2-oxobutanoic acid (R05071, EC 1.1.1.86). Catalysed by ketol-acid reductoisomerase: ilvC (ACGY09_01560).
3) 3-Hydroxy-3-methyl-2-oxobutanoic acid => (R)-2,3-Dihydroxy-3-methylbutanoate. (R)-2,3-Dihydroxy-3-methylbutanoate + NADP+ <=> 3-Hydroxy-3-methyl-2-oxobutanoic acid + NADPH + H+ (R04440, EC 1.1.1.86). Catalysed by ketol-acid reductoisomerase: ilvC.
Alternative to steps 2-3: (S)-2-Acetolactate => (R)-2,3-Dihydroxy-3-methylbutanoate. (R)-2,3-Dihydroxy-3-methylbutanoate + NADP+ <=> (S)-2-Acetolactate + NADPH + H+ (R04439, EC 1.1.1.86). Catalysed by ketol-acid reductoisomerase: ilvC.
4) (R)-2,3-Dihydroxy-3-methylbutanoate <=> 3-Methyl-2-oxobutanoic acid. (R)-2,3-Dihydroxy-3-methylbutanoate <=> 3-Methyl-2-oxobutanoic acid + H2O (R04441, EC 4.2.1.9). Catalysed by dihydroxy-acid dehydratase: ilvD (ACGY09_15005).
5) 3-Methyl-2-oxobutanoic acid <=> L-Valine. Reaction R01214.
6) New starting compound: 2-Oxobutanoate <=> (S)-2-Aceto-2-hydroxybutanoate. Pyruvate + 2-Oxobutanoate <=> (S)-2-Aceto-2-hydroxybutanoate + CO2 (R08648, EC 2.2.1.6). Catalysed by acetolactate synthase I/III small subunit: ilvN.
7) (S)-2-Aceto-2-hydroxybutanoate <=> (R)-3-Hydroxy-3-methyl-2-oxopentanoate (R05069, EC 1.1.1.86). Catalysed by ketol-acid reductoisomerase: ilvC.
8) (R)-3-Hydroxy-3-methyl-2-oxopentanoate => (R)-2,3-Dihydroxy-3-methylpentanoate. (R)-2,3-Dihydroxy-3-methylpentanoate + NADP+ <=> (R)-3-Hydroxy-3-methyl-2-oxopentanoate + NADPH + H+ (R05068, EC 1.1.1.86). Catalysed by ketol-acid reductoisomerase: ilvC.
9) (R)-2,3-Dihydroxy-3-methylpentanoate <=> (S)-3-Methyl-2-oxopentanoic acid. (R)-2,3-Dihydroxy-3-methylpentanoate <=> (S)-3-Methyl-2-oxopentanoic acid + H2O (R05070, EC 4.2.1.9). Catalysed by dihydroxy-acid dehydratase: ilvD.
10) (S)-3-Methyl-2-oxopentanoic acid <=> L-Isoleucine. Reaction R02199.

## Heme biosynthesis, plants and bacteria, glutamate => heme (module M00121, complete in this genome)
1) L-Glutamate <=> L-Glutamyl-tRNA(Glu). tRNA(Glu) + L-Glutamate + ATP <=> L-Glutamyl-tRNA(Glu) + Diphosphate + AMP (R05578, EC 6.1.1.17). Catalysed by glutamyl-tRNA synthetase: gltX (ACGY09_14270).
2) L-Glutamyl-tRNA(Glu) <=> (S)-4-Amino-5-oxopentanoate. L-Glutamyl-tRNA(Glu) + NADPH + H+ <=> (S)-4-Amino-5-oxopentanoate + tRNA(Glu) + NADP+ (R04109, EC 1.2.1.70). Catalysed by glutamyl-tRNA reductase: hemA (ACGY09_11645).
3) (S)-4-Amino-5-oxopentanoate <=> 5-Aminolevulinate. Reaction R02272.
4) 5-Aminolevulinate <=> Porphobilinogen. 2 5-Aminolevulinate <=> Porphobilinogen + 2 H2O (R00036, EC 4.2.1.24). Catalysed by porphobilinogen synthase: hemB (ACGY09_17440).
5) Porphobilinogen <=> Hydroxymethylbilane. 4 Porphobilinogen + H2O <=> Hydroxymethylbilane + 4 Ammonia (R00084, EC 2.5.1.61). Catalysed by hydroxymethylbilane synthase: hemC (ACGY09_06110).
6) Hydroxymethylbilane <=> Uroporphyrinogen III. Hydroxymethylbilane <=> Uroporphyrinogen III + H2O (R03165, EC 4.2.1.75). Catalysed by uroporphyrinogen III methyltransferase / synthase: cobA (ACGY09_21715).
7) Uroporphyrinogen III <=> Coproporphyrinogen III. Uroporphyrinogen III <=> Coproporphyrinogen III + 4 CO2 (R03197, EC 4.1.1.37). Catalysed by uroporphyrinogen decarboxylase: hemE (ACGY09_11630).
8) Coproporphyrinogen III <=> Protoporphyrinogen IX. Coproporphyrinogen III + 2 S-Adenosyl-L-methionine <=> Protoporphyrinogen IX + 2 CO2 + 2 L-Methionine + 2 5'-Deoxyadenosine (R06895, EC 1.3.98.3). Catalysed by oxygen-independent coproporphyrinogen III oxidase: hemW (ACGY09_09705).
9) Protoporphyrinogen IX <=> Protoporphyrin. Protoporphyrinogen IX + 3 Oxygen <=> Protoporphyrin + 3 Hydrogen peroxide (R03222, EC 1.3.3.4). Catalysed by protoporphyrinogen/coproporphyrinogen III oxidase: hemG (ACGY09_11625).
10) Protoporphyrin <=> Heme. Reaction R00310.

## Glycolysis (Embden-Meyerhof pathway), glucose => pyruvate (module M00001, complete in this genome)
1) alpha-D-Glucose <=> alpha-D-Glucose 6-phosphate. Reaction R01786 or R02189 or R09085.
2) alpha-D-Glucose 6-phosphate <=> D-Fructose 6-phosphate. Reaction R13199.
3) D-Fructose 6-phosphate <=> D-Fructose 1,6-bisphosphate. ATP + D-Fructose 6-phosphate <=> ADP + D-Fructose 1,6-bisphosphate (R00756, EC 2.7.1.11). Catalysed by ATP-dependent phosphofructokinase / diphosphate-dependent phosphofructokinase: ACGY09_13160.
4) D-Fructose 1,6-bisphosphate <=> Glycerone phosphate + D-Glyceraldehyde 3-phosphate (R01068, EC 4.1.2.13). Catalysed by fructose-bisphosphate aldolase, class II: fba (ACGY09_20040).
5) Glycerone phosphate <=> D-Glyceraldehyde 3-phosphate. D-Glyceraldehyde 3-phosphate <=> Glycerone phosphate (R01015, EC 5.3.1.1). Catalysed by triosephosphate isomerase (TIM): tpiA (ACGY09_12395).
6) D-Glyceraldehyde 3-phosphate <=> 3-Phospho-D-glyceroyl phosphate. D-Glyceraldehyde 3-phosphate + Orthophosphate + NAD+ <=> 3-Phospho-D-glyceroyl phosphate + NADH + H+ (R01061, EC 1.2.1.12). Catalysed by glyceraldehyde 3-phosphate dehydrogenase (phosphorylating): gap (ACGY09_03800).
7) 3-Phospho-D-glyceroyl phosphate <=> 3-Phospho-D-glycerate. Reaction R01512.
8) 3-Phospho-D-glycerate <=> 2-Phospho-D-glycerate. 2-Phospho-D-glycerate <=> 3-Phospho-D-glycerate (R01518, EC 5.4.2.12). Catalysed by 2,3-bisphosphoglycerate-independent phosphoglycerate mutase: ACGY09_05120.
9) 2-Phospho-D-glycerate <=> Phosphoenolpyruvate. 2-Phospho-D-glycerate <=> Phosphoenolpyruvate + H2O (R00658, EC 4.2.1.11). Catalysed by enolase 1/2/3: eno (ACGY09_00395).
10) Phosphoenolpyruvate <=> Pyruvate. ATP + Pyruvate <=> ADP + Phosphoenolpyruvate (R00200, EC 2.7.1.40). Catalysed by pyruvate kinase: pyk (ACGY09_05975).

## Lysine biosynthesis, DAP aminotransferase pathway, aspartate => lysine (module M00527, complete in this genome)
1) L-Aspartate <=> 4-Phospho-L-aspartate. ATP + L-Aspartate <=> ADP + 4-Phospho-L-aspartate (R00480, EC 2.7.2.4). Catalysed by aspartate kinase: ACGY09_02350.
2) 4-Phospho-L-aspartate <=> L-Aspartate 4-semialdehyde. Reaction R02291.
3) L-Aspartate 4-semialdehyde <=> (2S,4S)-4-Hydroxy-2,3,4,5-tetrahydrodipicolinate. L-Aspartate 4-semialdehyde + Pyruvate <=> (2S,4S)-4-Hydroxy-2,3,4,5-tetrahydrodipicolinate + H2O (R10147, EC 4.3.3.7). Catalysed by 4-hydroxy-tetrahydrodipicolinate synthase: ACGY09_08400, ACGY09_25500.
4) (2S,4S)-4-Hydroxy-2,3,4,5-tetrahydrodipicolinate <=> 2,3,4,5-Tetrahydrodipicolinate. 2,3,4,5-Tetrahydrodipicolinate + NAD+ + H2O <=> (2S,4S)-4-Hydroxy-2,3,4,5-tetrahydrodipicolinate + NADH + H+ (R04198, EC 1.17.1.8). Catalysed by 4-hydroxy-tetrahydrodipicolinate reductase: dapB (ACGY09_09480). Alternatively: 2,3,4,5-Tetrahydrodipicolinate + NADP+ + H2O <=> (2S,4S)-4-Hydroxy-2,3,4,5-tetrahydrodipicolinate + NADPH + H+ (R04199, EC 1.17.1.8). Catalysed by 4-hydroxy-tetrahydrodipicolinate reductase: dapB.
5) 2,3,4,5-Tetrahydrodipicolinate <=> LL-2,6-Diaminoheptanedioate. Reaction R07613.
6) LL-2,6-Diaminoheptanedioate <=> meso-2,6-Diaminoheptanedioate (R02735, EC 5.1.1.7). Catalysed by diaminopimelate epimerase: dapF (ACGY09_02260).
7) meso-2,6-Diaminoheptanedioate <=> L-Lysine. meso-2,6-Diaminoheptanedioate <=> L-Lysine + CO2 (R00451, EC 4.1.1.20). Catalysed by diaminopimelate decarboxylase: lysA (ACGY09_11745).

## De novo purine biosynthesis, PRPP + glutamine => IMP (module M00048, complete in this genome)
1) 5-Phospho-alpha-D-ribose 1-diphosphate + L-Glutamine <=> 5-Phosphoribosylamine. Reaction R01072.
2) 5-Phosphoribosylamine <=> 5'-Phosphoribosylglycinamide. ATP + 5-Phosphoribosylamine + Glycine <=> ADP + Orthophosphate + 5'-Phosphoribosylglycinamide (R04144, EC 6.3.4.13). Catalysed by phosphoribosylamine---glycine ligase: purD (ACGY09_05035).
3) 5'-Phosphoribosylglycinamide <=> 5'-Phosphoribosyl-N-formylglycinamide. 10-Formyltetrahydrofolate + 5'-Phosphoribosylglycinamide <=> Tetrahydrofolate + 5'-Phosphoribosyl-N-formylglycinamide (R04325, EC 2.1.2.2). Catalysed by phosphoribosylglycinamide formyltransferase 1: purN (ACGY09_16895).
4) 5'-Phosphoribosyl-N-formylglycinamide <=> 2-(Formamido)-N1-(5'-phosphoribosyl)acetamidine. Reaction R04463.
5) 2-(Formamido)-N1-(5'-phosphoribosyl)acetamidine <=> Aminoimidazole ribotide. ATP + 2-(Formamido)-N1-(5'-phosphoribosyl)acetamidine <=> ADP + Orthophosphate + Aminoimidazole ribotide (R04208, EC 6.3.3.1). Catalysed by phosphoribosylformylglycinamidine cyclo-ligase: purM (ACGY09_22215).
6) Aminoimidazole ribotide <=> 5-Carboxyamino-1-(5-phospho-D-ribosyl)imidazole. Reaction R07404.
7) 5-Carboxyamino-1-(5-phospho-D-ribosyl)imidazole <=> 1-(5-Phospho-D-ribosyl)-5-amino-4-imidazolecarboxylate. Reaction R07405.
8) 1-(5-Phospho-D-ribosyl)-5-amino-4-imidazolecarboxylate <=> 1-(5'-Phosphoribosyl)-5-amino-4-(N-succinocarboxamide)-imidazole. Reaction R04591.
9) 1-(5'-Phosphoribosyl)-5-amino-4-(N-succinocarboxamide)-imidazole <=> 1-(5'-Phosphoribosyl)-5-amino-4-imidazolecarboxamide. 1-(5'-Phosphoribosyl)-5-amino-4-(N-succinocarboxamide)-imidazole <=> Fumarate + 1-(5'-Phosphoribosyl)-5-amino-4-imidazolecarboxamide (R04559, EC 4.3.2.2). Catalysed by adenylosuccinate lyase: purB (ACGY09_24235).
10) 1-(5'-Phosphoribosyl)-5-amino-4-imidazolecarboxamide <=> 1-(5'-Phosphoribosyl)-5-formamido-4-imidazolecarboxamide. 10-Formyltetrahydrofolate + 1-(5'-Phosphoribosyl)-5-amino-4-imidazolecarboxamide <=> Tetrahydrofolate + 1-(5'-Phosphoribosyl)-5-formamido-4-imidazolecarboxamide (R04560, EC 2.1.2.3). Catalysed by phosphoribosylaminoimidazolecarboxamide formyltransferase / IMP cyclohydrolase: purH (ACGY09_19125).
11) 1-(5'-Phosphoribosyl)-5-formamido-4-imidazolecarboxamide <=> IMP. IMP + H2O <=> 1-(5'-Phosphoribosyl)-5-formamido-4-imidazolecarboxamide (R01127, EC 3.5.4.10). Catalysed by phosphoribosylaminoimidazolecarboxamide formyltransferase / IMP cyclohydrolase: purH.

## PreQ1 biosynthesis, GTP => 7-Aminomethyl-7-deazaguanine (module M00988, complete in this genome)
1) GTP <=> Formamidopyrimidine nucleoside triphosphate. GTP + H2O <=> Formamidopyrimidine nucleoside triphosphate (R00428, EC 3.5.4.16). Catalysed by GTP cyclohydrolase IA: folE (ACGY09_11975).
2) Formamidopyrimidine nucleoside triphosphate <=> 2,5-Diaminopyrimidine nucleoside triphosphate. Formamidopyrimidine nucleoside triphosphate + H2O <=> 2,5-Diaminopyrimidine nucleoside triphosphate + Formate (R05046, EC 3.5.4.16). Catalysed by GTP cyclohydrolase IA: folE.
3) 2,5-Diaminopyrimidine nucleoside triphosphate <=> 2,5-Diamino-6-(5'-triphosphoryl-3',4'-trihydroxy-2'-oxopentyl)-amino-4-oxopyrimidine (R05048, EC 3.5.4.16). Catalysed by GTP cyclohydrolase IA: folE.
4) 2,5-Diamino-6-(5'-triphosphoryl-3',4'-trihydroxy-2'-oxopentyl)-amino-4-oxopyrimidine <=> 7,8-Dihydroneopterin 3'-triphosphate. 7,8-Dihydroneopterin 3'-triphosphate + H2O <=> 2,5-Diamino-6-(5'-triphosphoryl-3',4'-trihydroxy-2'-oxopentyl)-amino-4-oxopyrimidine (R04639, EC 3.5.4.16). Catalysed by GTP cyclohydrolase IA: folE.
5) 7,8-Dihydroneopterin 3'-triphosphate <=> 6-Carboxy-5,6,7,8-tetrahydropterin. Reaction R09959.
6) 6-Carboxy-5,6,7,8-tetrahydropterin <=> 7-Carboxy-7-carbaguanine. Reaction R10002.
7) 7-Carboxy-7-carbaguanine <=> 7-Cyano-7-carbaguanine. 2 ATP + Ammonia + 7-Carboxy-7-carbaguanine <=> 2 AMP + 2 Diphosphate + 7-Cyano-7-carbaguanine (R09978, EC 6.3.4.20). Catalysed by 7-cyano-7-deazaguanine synthase: queC (ACGY09_25175).
8) 7-Cyano-7-carbaguanine <=> 7-Aminomethyl-7-carbaguanine. 7-Aminomethyl-7-carbaguanine + 2 NADP+ <=> 7-Cyano-7-carbaguanine + 2 NADPH + 2 H+ (R07605, EC 1.7.1.13). Catalysed by 7-cyano-7-deazaguanine reductase: queF (ACGY09_03865).

## Pentose phosphate pathway, oxidative phase, glucose-6P => ribulose-5P (module M00006, complete in this genome)
1) beta-D-Glucose 6-phosphate <=> D-Glucono-1,5-lactone 6-phosphate. beta-D-Glucose 6-phosphate + NADP+ <=> D-Glucono-1,5-lactone 6-phosphate + NADPH + H+ (R02736, EC 1.1.1.363, 1.1.1.49). Catalysed by glucose-6-phosphate 1-dehydrogenase: zwf (ACGY09_05305). Alternatively: beta-D-Glucose 6-phosphate + NAD+ <=> D-Glucono-1,5-lactone 6-phosphate + NADH + H+ (R10907, EC 1.1.1.363). Catalysed by glucose-6-phosphate 1-dehydrogenase: zwf.
2) D-Glucono-1,5-lactone 6-phosphate <=> 6-Phospho-D-gluconate. D-Glucono-1,5-lactone 6-phosphate + H2O <=> 6-Phospho-D-gluconate (R02035, EC 3.1.1.31). Catalysed by 6-phosphogluconolactonase: pgl (ACGY09_08220).
3) 6-Phospho-D-gluconate <=> D-Ribulose 5-phosphate. 6-Phospho-D-gluconate + NADP+ <=> D-Ribulose 5-phosphate + CO2 + NADPH + H+ (R01528, EC 1.1.1.44). Catalysed by 6-phosphogluconate dehydrogenase: gnd (ACGY09_18320). Alternatively: 6-Phospho-D-gluconate + NAD+ <=> D-Ribulose 5-phosphate + CO2 + NADH + H+ (R10221, EC 1.1.1.343). Catalysed by 6-phosphogluconate dehydrogenase: gnd.

## C5 isoprenoid biosynthesis, non-mevalonate pathway (module M00096, complete in this genome)
1) D-Glyceraldehyde 3-phosphate + Pyruvate <=> 1-Deoxy-D-xylulose 5-phosphate. Pyruvate + D-Glyceraldehyde 3-phosphate <=> 1-Deoxy-D-xylulose 5-phosphate + CO2 (R05636, EC 2.2.1.7). Catalysed by 1-deoxy-D-xylulose-5-phosphate synthase: dxs (ACGY09_12025).
2) 1-Deoxy-D-xylulose 5-phosphate <=> 2-C-Methyl-D-erythritol 4-phosphate. Reaction R05688.
3) 2-C-Methyl-D-erythritol 4-phosphate <=> 4-(Cytidine 5'-diphospho)-2-C-methyl-D-erythritol. Reaction R05633.
4) 4-(Cytidine 5'-diphospho)-2-C-methyl-D-erythritol <=> 2-Phospho-4-(cytidine 5'-diphospho)-2-C-methyl-D-erythritol. 4-(Cytidine 5'-diphospho)-2-C-methyl-D-erythritol + ATP <=> 2-Phospho-4-(cytidine 5'-diphospho)-2-C-methyl-D-erythritol + ADP (R05634, EC 2.7.1.148). Catalysed by 4-diphosphocytidyl-2-C-methyl-D-erythritol kinase: ispE (ACGY09_12940).
5) 2-Phospho-4-(cytidine 5'-diphospho)-2-C-methyl-D-erythritol <=> 2-C-Methyl-D-erythritol 2,4-cyclodiphosphate. 2-Phospho-4-(cytidine 5'-diphospho)-2-C-methyl-D-erythritol <=> 2-C-Methyl-D-erythritol 2,4-cyclodiphosphate + CMP (R05637, EC 4.6.1.12). Catalysed by 2-C-methyl-D-erythritol 2,4-cyclodiphosphate synthase: ispF (ACGY09_15980).
6) 2-C-Methyl-D-erythritol 2,4-cyclodiphosphate <=> 1-Hydroxy-2-methyl-2-butenyl 4-diphosphate. 2-C-Methyl-D-erythritol 2,4-cyclodiphosphate + 2 Reduced ferredoxin <=> 1-Hydroxy-2-methyl-2-butenyl 4-diphosphate + H2O + 2 Oxidized ferredoxin (R08689, EC 1.17.7.1). Catalysed by (E)-4-hydroxy-3-methylbut-2-enyl-diphosphate synthase: ispG (ACGY09_07530). Alternatively: 1-Hydroxy-2-methyl-2-butenyl 4-diphosphate + H2O + Oxidized flavodoxin <=> 2-C-Methyl-D-erythritol 2,4-cyclodiphosphate + Reduced flavodoxin (R10859, EC 1.17.7.3). Catalysed by (E)-4-hydroxy-3-methylbut-2-enyl-diphosphate synthase: ispG.
7) 1-Hydroxy-2-methyl-2-butenyl 4-diphosphate <=> Isopentenyl diphosphate. Reaction R05884.
8) Isopentenyl diphosphate <=> Dimethylallyl diphosphate. Reaction R01123.

## Shikimate pathway, phosphoenolpyruvate + erythrose-4P => chorismate (module M00022, complete in this genome)
1) Phosphoenolpyruvate + D-Erythrose 4-phosphate <=> 2-Dehydro-3-deoxy-D-arabino-heptonate 7-phosphate. Reaction R01826.
2) 2-Dehydro-3-deoxy-D-arabino-heptonate 7-phosphate <=> 3-Dehydroquinate. 2-Dehydro-3-deoxy-D-arabino-heptonate 7-phosphate <=> 3-Dehydroquinate + Orthophosphate (R03083, EC 4.2.3.4). Catalysed by 3-dehydroquinate synthase: aroB (ACGY09_08520).
3) 3-Dehydroquinate <=> 3-Dehydroshikimate. Reaction R03084.
4) 3-Dehydroshikimate <=> Shikimate. Shikimate + NADP+ <=> 3-Dehydroshikimate + NADPH + H+ (R02413, EC 1.1.1.25). Catalysed by shikimate dehydrogenase: aroE (ACGY09_09175).
5) Shikimate <=> Shikimate 3-phosphate. Reaction R02412.
6) Shikimate 3-phosphate <=> 5-O-(1-Carboxyvinyl)-3-phosphoshikimate. Phosphoenolpyruvate + Shikimate 3-phosphate <=> Orthophosphate + 5-O-(1-Carboxyvinyl)-3-phosphoshikimate (R03460, EC 2.5.1.19). Catalysed by 3-phosphoshikimate 1-carboxyvinyltransferase: aroA (ACGY09_01390).
7) 5-O-(1-Carboxyvinyl)-3-phosphoshikimate <=> Chorismate. 5-O-(1-Carboxyvinyl)-3-phosphoshikimate <=> Chorismate + Orthophosphate (R01714, EC 4.2.3.5). Catalysed by chorismate synthase: aroC (ACGY09_19495).

## Tryptophan biosynthesis, chorismate => tryptophan (module M00023, complete in this genome)
1) Chorismate <=> Anthranilate. Chorismate + Ammonia <=> Anthranilate + Pyruvate + H2O (R00985, EC 4.1.3.27). Catalysed by anthranilate synthase component I: trpE (ACGY09_19870). Alternatively: Chorismate + L-Glutamine <=> Anthranilate + Pyruvate + L-Glutamate (R00986, EC 4.1.3.27). Catalysed by anthranilate synthase component I: trpE.
2) Anthranilate <=> N-(5-Phospho-D-ribosyl)anthranilate. N-(5-Phospho-D-ribosyl)anthranilate + Diphosphate <=> Anthranilate + 5-Phospho-alpha-D-ribose 1-diphosphate (R01073, EC 2.4.2.18). Catalysed by anthranilate phosphoribosyltransferase: trpD (ACGY09_15265).
3) N-(5-Phospho-D-ribosyl)anthranilate <=> 1-(2-Carboxyphenylamino)-1-deoxy-D-ribulose 5-phosphate. Reaction R03509.
4) 1-(2-Carboxyphenylamino)-1-deoxy-D-ribulose 5-phosphate <=> Indoleglycerol phosphate. Reaction R03508.
5) Indoleglycerol phosphate <=> L-Tryptophan. L-Serine + Indoleglycerol phosphate <=> L-Tryptophan + D-Glyceraldehyde 3-phosphate + H2O (R02722, EC 4.2.1.20). Catalysed by tryptophan synthase alpha chain: trpA (ACGY09_21665).

## Citrate cycle, first carbon oxidation, oxaloacetate => 2-oxoglutarate (module M00010, complete in this genome)
1) Oxaloacetate + Acetyl-CoA <=> Citrate. Citrate + CoA <=> Acetyl-CoA + H2O + Oxaloacetate (R00351, EC 2.3.3.5). Catalysed by 2-methylcitrate synthase: ACGY09_01890, ACGY09_05735.
2) Citrate <=> Isocitrate. Citrate <=> cis-Aconitate + H2O (R01325, EC 4.2.1.3). Catalysed by aconitate hydratase A / 2-methylisocitrate dehydratase: acnA (ACGY09_12555). Then: Isocitrate <=> cis-Aconitate + H2O (R01900, EC 4.2.1.3). Catalysed by aconitate hydratase A / 2-methylisocitrate dehydratase: acnA. Alternatively: Citrate <=> Isocitrate (R01324, EC 4.2.1.3). Catalysed by aconitate hydratase A / 2-methylisocitrate dehydratase: acnA.
3) Isocitrate <=> 2-Oxoglutarate. Reaction R01899 then R00268 or R00267 or R00709.

## Adenine ribonucleotide biosynthesis, IMP => ADP,ATP (module M00049, complete in this genome)
1) IMP <=> N6-(1,2-Dicarboxyethyl)-AMP. Reaction R01135.
2) N6-(1,2-Dicarboxyethyl)-AMP <=> AMP. N6-(1,2-Dicarboxyethyl)-AMP <=> Fumarate + AMP (R01083, EC 4.3.2.2). Catalysed by adenylosuccinate lyase: purB.
3) AMP <=> ADP. ATP + AMP <=> 2 ADP (R00127, EC 2.7.4.3). Catalysed by adenylate kinase: ACGY09_09630.
4) ADP <=> ATP. ATP + NDP <=> ADP + Nucleoside triphosphate (R00331, EC 2.7.4.6). Catalysed by nucleoside-diphosphate kinase: ndk (ACGY09_06900).

## Pentose phosphate pathway, non-oxidative phase, fructose-6P => ribose-5P (module M00007, complete in this genome)
1) D-Fructose 6-phosphate + D-Glyceraldehyde 3-phosphate <=> D-Erythrose 4-phosphate + D-Xylulose 5-phosphate. Reaction R01067.
2) D-Erythrose 4-phosphate + D-Fructose 6-phosphate <=> Sedoheptulose 7-phosphate + D-Glyceraldehyde 3-phosphate. Sedoheptulose 7-phosphate + D-Glyceraldehyde 3-phosphate <=> D-Erythrose 4-phosphate + D-Fructose 6-phosphate (R08575, EC 2.2.1.2). Catalysed by transaldolase: tal (ACGY09_08380).
3) Sedoheptulose 7-phosphate + D-Glyceraldehyde 3-phosphate <=> D-Ribose 5-phosphate + D-Xylulose 5-phosphate. Reaction R01641.
4) D-Xylulose 5-phosphate <=> D-Ribulose 5-phosphate. D-Ribulose 5-phosphate <=> D-Xylulose 5-phosphate (R01529, EC 5.1.3.1). Catalysed by ribulose-phosphate 3-epimerase: rpe (ACGY09_10140).
5) D-Ribulose 5-phosphate <=> D-Ribose 5-phosphate. D-Ribose 5-phosphate <=> D-Ribulose 5-phosphate (R01056, EC 5.3.1.6). Catalysed by ribose 5-phosphate isomerase B: rpiB (ACGY09_00200), rpiB (ACGY09_11505), rpiB (ACGY09_17405).

## Leucine biosynthesis, 2-oxoisovalerate => 2-oxoisocaproate (module M00432, complete in this genome)
1) 3-Methyl-2-oxobutanoic acid + Acetyl-CoA <=> alpha-Isopropylmalate. Reaction R01213.
2) alpha-Isopropylmalate => (2R,3S)-3-Isopropylmalate. alpha-Isopropylmalate <=> 2-Isopropylmaleate + H2O (R03968, EC 4.2.1.33). Catalysed by 3-isopropylmalate/(R)-2-methylmalate dehydratase large subunit: leuC (ACGY09_02185); 3-isopropylmalate/(R)-2-methylmalate dehydratase small subunit: leuD (ACGY09_09375). Then: (2R,3S)-3-Isopropylmalate <=> 2-Isopropylmaleate + H2O (R04001, EC 4.2.1.33). Catalysed by 3-isopropylmalate/(R)-2-methylmalate dehydratase large subunit: leuC; 3-isopropylmalate/(R)-2-methylmalate dehydratase small subunit: leuD.
3) (2R,3S)-3-Isopropylmalate <=> 4-Methyl-2-oxopentanoate. (2R,3S)-3-Isopropylmalate + NAD+ <=> (2S)-2-Isopropyl-3-oxosuccinate + NADH + H+ (R04426, EC 1.1.1.85). Catalysed by 3-isopropylmalate dehydrogenase: leuB (ACGY09_22125). Then: 4-Methyl-2-oxopentanoate + CO2 <=> (2S)-2-Isopropyl-3-oxosuccinate (R01652). Non-enzymatic.

## Ornithine-ammonia cycle (module M00978, complete in this genome)
1) Ammonia <=> L-Glutamine. Reaction R00253.
2) L-Glutamine <=> Carbamoyl phosphate. 2 ATP + L-Glutamine + HCO3- + H2O <=> 2 ADP + Orthophosphate + L-Glutamate + Carbamoyl phosphate (R00575, EC 6.3.5.5). Catalysed by carbamoyl-phosphate synthase large subunit: carB (ACGY09_24560); carbamoyl-phosphate synthase small subunit: carA (ACGY09_06905).
3) Carbamoyl phosphate <=> L-Citrulline. Carbamoyl phosphate + L-Ornithine <=> Orthophosphate + L-Citrulline (R01398, EC 2.1.3.3). Catalysed by ornithine carbamoyltransferase: argF (ACGY09_11890).
4) L-Citrulline <=> N-(L-Arginino)succinate. Reaction R01954.
5) N-(L-Arginino)succinate <=> L-Arginine. N-(L-Arginino)succinate <=> Fumarate + L-Arginine (R01086, EC 4.3.2.1). Catalysed by argininosuccinate lyase: argH (ACGY09_09120).
6) L-Arginine <=> CO2 + Ammonia. Reaction R13308.

## Proline biosynthesis, glutamate => proline (module M00015, complete in this genome)
1) L-Glutamate <=> L-Glutamyl 5-phosphate. ATP + L-Glutamate <=> ADP + L-Glutamyl 5-phosphate (R00239, EC 2.7.2.11). Catalysed by glutamate 5-kinase: proB (ACGY09_21710).
2) L-Glutamyl 5-phosphate <=> L-Glutamate 5-semialdehyde. Reaction R03313.
3) L-Glutamate 5-semialdehyde <=> (S)-1-Pyrroline-5-carboxylate. L-Glutamate 5-semialdehyde <=> (S)-1-Pyrroline-5-carboxylate + H2O (R03314). Non-enzymatic.
4) (S)-1-Pyrroline-5-carboxylate <=> L-Proline. L-Proline + NADP+ <=> (S)-1-Pyrroline-5-carboxylate + NADPH + H+ (R01251, EC 1.5.1.2). Catalysed by pyrroline-5-carboxylate reductase: proC (ACGY09_09290).

## Lipoic acid biosynthesis, plants and bacteria, octanoyl-ACP => dihydrolipoyl-E2/H (module M00881, complete in this genome)
1) Octanoyl-[acp] <=> [Lipoyl-carrier protein E2]-N6-octanoyl-L-lysine. Reaction R12427.
2) [Lipoyl-carrier protein E2]-N6-octanoyl-L-lysine <=> Enzyme N6-(dihydrolipoyl)lysine. [Lipoyl-carrier protein E2]-N6-octanoyl-L-lysine + [Fe-S] cluster scaffold protein carrying a [4Fe-4S]2+ cluster + 2 S-Adenosyl-L-methionine + 2 Reduced [2Fe-2S] ferredoxin + 8 H+ <=> Enzyme N6-(dihydrolipoyl)lysine + [Fe-S] cluster scaffold protein + 2 Hydrogen sulfide + 4 Fe2+ + 2 L-Methionine + 2 5'-Deoxyadenosine + 2 Oxidized [2Fe-2S] ferredoxin (R12423, EC 2.8.1.8). Catalysed by lipoyl synthase: lipA (ACGY09_14240).
3) From the substrate of step 1: Octanoyl-[acp] <=> [Glycine cleavage system H]-N6-octanoyl-L-lysine. Reaction R12428.
4) [Glycine cleavage system H]-N6-octanoyl-L-lysine <=> Dihydrolipoylprotein. [Glycine cleavage system H]-N6-octanoyl-L-lysine + [Fe-S] cluster scaffold protein carrying a [4Fe-4S]2+ cluster + 2 S-Adenosyl-L-methionine + 2 Reduced [2Fe-2S] ferredoxin + 8 H+ <=> Dihydrolipoylprotein + [Fe-S] cluster scaffold protein + 2 Hydrogen sulfide + 4 Fe2+ + 2 L-Methionine + 2 5'-Deoxyadenosine + 2 Oxidized [2Fe-2S] ferredoxin (R12424, EC 2.8.1.8). Catalysed by lipoyl synthase: lipA.

## Proline degradation, proline => glutamate (module M00970, complete in this genome)
1) L-Proline <=> (S)-1-Pyrroline-5-carboxylate. L-Proline + Quinone <=> (S)-1-Pyrroline-5-carboxylate + Hydroquinone (R01253, EC 1.5.5.2). Catalysed by RHH-type transcriptional regulator, proline utilization regulon repressor / proline dehydrogenase / delta 1-pyrroline-5-carboxylate dehydrogenase: pruA (ACGY09_18670).
2) (S)-1-Pyrroline-5-carboxylate <=> L-Glutamate 5-semialdehyde. L-Glutamate 5-semialdehyde <=> (S)-1-Pyrroline-5-carboxylate + H2O (R03314). Non-enzymatic.
3) L-Glutamate 5-semialdehyde <=> L-Glutamate. L-Glutamate 5-semialdehyde + NADP+ + H2O <=> L-Glutamate + NADPH + H+ (R13148, EC 1.2.1.88). Catalysed by RHH-type transcriptional regulator, proline utilization regulon repressor / proline dehydrogenase / delta 1-pyrroline-5-carboxylate dehydrogenase: pruA.

## GDP-Man biosynthesis, Fru-6P => GDP-Man (module M01000, complete in this genome)
1) D-Fructose 6-phosphate <=> D-Mannose 6-phosphate. Reaction R00772.
2) D-Mannose 6-phosphate <=> D-Mannose 1-phosphate (R01818, EC 5.4.2.8). Catalysed by phosphomannomutase: glmM (ACGY09_18845).
3) D-Mannose 1-phosphate <=> GDP-mannose. GTP + D-Mannose 1-phosphate <=> Diphosphate + GDP-mannose (R00885, EC 2.7.7.13). Catalysed by mannose-1-phosphate guanylyltransferase: ACGY09_17240.

## Histidine biosynthesis, PRPP => histidine (module M00026, partly present)
1) 5-Phospho-alpha-D-ribose 1-diphosphate <=> 1-(5-Phospho-D-ribosyl)-ATP. 1-(5-Phospho-D-ribosyl)-ATP + Diphosphate <=> ATP + 5-Phospho-alpha-D-ribose 1-diphosphate (R01071, EC 2.4.2.17). Catalysed by ATP phosphoribosyltransferase: hisG (ACGY09_19510).
2) 1-(5-Phospho-D-ribosyl)-ATP <=> Phosphoribosyl-AMP. Reaction R04035.
3) Phosphoribosyl-AMP <=> 5-(5-Phospho-D-ribosylaminoformimino)-1-(5-phosphoribosyl)-imidazole-4-carboxamide. Phosphoribosyl-AMP + H2O <=> 5-(5-Phospho-D-ribosylaminoformimino)-1-(5-phosphoribosyl)-imidazole-4-carboxamide (R04037, EC 3.5.4.19). Catalysed by phosphoribosyl-AMP cyclohydrolase: hisI (ACGY09_19515).
4) 5-(5-Phospho-D-ribosylaminoformimino)-1-(5-phosphoribosyl)-imidazole-4-carboxamide <=> N-(5'-Phospho-D-1'-ribulosylformimino)-5-amino-1-(5''-phospho-D-ribosyl)-4-imidazolecarboxamide. Reaction R04640.
5) N-(5'-Phospho-D-1'-ribulosylformimino)-5-amino-1-(5''-phospho-D-ribosyl)-4-imidazolecarboxamide <=> D-erythro-1-(Imidazol-4-yl)glycerol 3-phosphate. N-(5'-Phospho-D-1'-ribulosylformimino)-5-amino-1-(5''-phospho-D-ribosyl)-4-imidazolecarboxamide + L-Glutamine <=> D-erythro-1-(Imidazol-4-yl)glycerol 3-phosphate + 1-(5'-Phosphoribosyl)-5-amino-4-imidazolecarboxamide + L-Glutamate (R04558, EC 4.3.2.10). Catalysed by imidazole glycerol-phosphate synthase subunit HisF: hisF (ACGY09_24985); imidazole glycerol-phosphate synthase subunit HisH: hisH (ACGY09_03400).
6) D-erythro-1-(Imidazol-4-yl)glycerol 3-phosphate <=> 3-(Imidazol-4-yl)-2-oxopropyl phosphate. Reaction R03457.
7) 3-(Imidazol-4-yl)-2-oxopropyl phosphate <=> L-Histidinol phosphate. L-Histidinol phosphate + 2-Oxoglutarate <=> 3-(Imidazol-4-yl)-2-oxopropyl phosphate + L-Glutamate (R03243, EC 2.6.1.9). Catalysed by histidinol-phosphate aminotransferase: hisC (ACGY09_02600).
8) L-Histidinol phosphate <=> L-Histidinol. Reaction R03013.
9) L-Histidinol <=> L-Histidinal. L-Histidinol + NAD+ <=> L-Histidinal + NADH + H+ (R03012, EC 1.1.1.23). Catalysed by histidinol dehydrogenase: hisD (ACGY09_25150).
10) L-Histidinal <=> L-Histidine. L-Histidinal + H2O + NAD+ <=> L-Histidine + NADH + H+ (R01163, EC 1.1.1.23). Catalysed by histidinol dehydrogenase: hisD.

## Guanine ribonucleotide biosynthesis, IMP => GDP,GTP (module M00050, partly present)
1) IMP <=> Xanthosine 5'-phosphate. Reaction R01130.
2) Xanthosine 5'-phosphate <=> GMP. ATP + Xanthosine 5'-phosphate + Ammonia <=> AMP + Diphosphate + GMP (R01230, EC 6.3.5.2). Catalysed by GMP synthase (glutamine-hydrolysing): guaA (ACGY09_21475). Alternatively: ATP + Xanthosine 5'-phosphate + L-Glutamine + H2O <=> AMP + Diphosphate + GMP + L-Glutamate (R01231, EC 6.3.5.2). Catalysed by GMP synthase (glutamine-hydrolysing): guaA.
3) GMP <=> GDP. ATP + GMP <=> ADP + GDP (R00332, EC 2.7.4.8). Catalysed by guanylate kinase: gmk (ACGY09_12410).
4) GDP <=> GTP. ATP + GDP <=> ADP + GTP (R00330, EC 2.7.4.6). Catalysed by nucleoside-diphosphate kinase: ndk.

## Deoxyribonucleotide biosynthesis, ADP/GDP/CDP/UDP => dATP/dGTP/dCTP/dUTP (module M00053, partly present)
1) ADP <=> dADP. Reaction R02017.
2) dADP <=> dATP. ATP + dADP <=> ADP + dATP (R01137, EC 2.7.4.6). Catalysed by nucleoside-diphosphate kinase: ndk.
3) New starting compound: GDP <=> dGDP. Reaction R02019.
4) dGDP <=> dGTP. ATP + dGDP <=> ADP + dGTP (R01857, EC 2.7.4.6). Catalysed by nucleoside-diphosphate kinase: ndk.
